One subsystem of AGORA2 Lactobacillus paracasei subsp paracasei Lpp49, a genome-scale metabolic model of Lactobacillus paracasei subsp paracasei Lpp49, version 2.01: 180 reactions and 123 genes.
Reactions are grouped by the subsystem they have in other AGORA2 strains.

1. Demand for ATP, Cytosolic
   ATP + H2O => ADP + H+ + phosphate  (cytoplasm)
   MetaNetX MNXR892

2. DNA replication
   => DNA replication  (cytoplasm)
   Genes: (LPP49_RS05695 or LPP49_RS01675) and (LPP49_RS10975 or LPP49_RS11490) and LPP49_RS13125 and LPP49_RS09825 and LPP49_RS06345 and (WP_016382439.1 or WP_003568458.1 or LPP49_RS13160 or LPP49_RS13170 or WP_003589969.1) and (LPP49_RS06305 or WP_012491591.1) and LPP49_RS02385 and (LPP49_RS13145 or WP_003568453.1) and LPP49_RS09220 and LPP49_RS05845 and LPP49_RS06190 and (WP_012491621.1 or LPP49_RS05275) and (LPP49_RS05880 or WP_014566524.1) and LPP49_RS09120 and unknown gene and LPP49_RS05885 and LPP49_RS13130 and LPP49_RS02390 and LPP49_RS09855 and LPP49_RS06340 and (WP_016382440.1 or LPP49_RS13150) and unknown gene

3. Protein biosynthesis
   => Protein biosynthesis  (cytoplasm)
   Genes: unknown gene and LPP49_RS06680 and LPP49_RS12390 and LPP49_RS04680 and LPP49_RS02370 and LPP49_RS06645 and LPP49_RS05365 and LPP49_RS06630 and LPP49_RS06625 and LPP49_RS11500 and LPP49_RS09750 and LPP49_RS09265 and LPP49_RS02820 and LPP49_RS06510 and (LPP49_RS04830 or WP_012491998.1) and LPP49_RS06570 and LPP49_RS09610 and LPP49_RS03450 and LPP49_RS06690 and LPP49_RS05285 and LPP49_RS13165 and LPP49_RS03800 and LPP49_RS10255 and LPP49_RS06605 and LPP49_RS03455 and LPP49_RS04970 and LPP49_RS06600 and LPP49_RS01020 and LPP49_RS06655 and LPP49_RS09245 and LPP49_RS05700 and LPP49_RS09030 and LPP49_RS06720 and LPP49_RS06595 and LPP49_RS05820 and LPP49_RS11530 and LPP49_RS09160 and LPP49_RS02780 and LPP49_RS06715 and (WP_003598901.1 or LPP49_RS09125) and LPP49_RS13175 and LPP49_RS11645 and LPP49_RS13655 and LPP49_RS12515 and LPP49_RS06665 and LPP49_RS06675 and unknown genes and LPP49_RS06635 and LPP49_RS04780 and LPP49_RS06615 and LPP49_RS09040 and LPP49_RS06610 and LPP49_RS00930 and LPP49_RS06560 and LPP49_RS11640 and LPP49_RS09320 and LPP49_RS11525 and LPP49_RS00810 and LPP49_RS01910 and LPP49_RS06650 and LPP49_RS06685 and LPP49_RS05360 and LPP49_RS11375 and LPP49_RS09780 and LPP49_RS05335 and LPP49_RS04105 and LPP49_RS05705 and LPP49_RS06670 and LPP49_RS06575 and LPP49_RS06660 and LPP49_RS09595 and LPP49_RS06515 and LPP49_RS06640 and LPP49_RS09775 and LPP49_RS02375 and LPP49_RS06620

4. RNA transcription
   => RNA transcription  (cytoplasm)
   Genes: LPP49_RS09260 and unknown gene and LPP49_RS09365 and unknown gene and LPP49_RS06735 and LPP49_RS08410 and (WP_012492235.1 or LPP49_RS03445) and LPP49_RS08405 and (LPP49_RS02845 or LPP49_RS06740) and (WP_003575305.1 or LPP49_RS09215) and LPP49_RS06565 and LPP49_RS06205 and (LPP49_RS05270 or WP_003570369.1)

Boundary reactions, cytoplasm, leaves the system: 5-Methylthio-D-ribose; glycolaldehyde; Hydroquinone; Sodium; Biotin; 5-Deoxyadenosine; teichuronic acid (GlcA + GalNac, 45 repeating unit).

Boundary reactions, cytoplasm, both ways: 4,5-dihydroxy-2,3-pentanedione; Produced biomass; Peptidoglycan polymer (n-1 subunits).

Boundary reactions, extracellular, both ways: 4-Aminobutanoate; 4-Aminobenzoate; 4-Amino-5-hydroxymethyl-2-methylpyrimidine; 5-Methyltetrahydrofolate; 7-Aminoclonazepam; chenodeoxycholate; L-cysteate(1-); Acetate; Acetaldehyde; N-acetyl-D-glucosamine; Adenine; Adenosylcobalamin; D-alanine; L-alanine; L-alanyl-L-aspartate; L-alanyl-L-glutamine; L-alanyl-L-glutamate; L-alanylglycine; L-alanyl-L-histidine; L-alanyl-L-leucine; L-alanyl-L-threonine; 7-Amino Nitrozepam; L-arabinose; Arbutin; L-arginine; Arsenobetaine; L-asparagine; L-aspartate; Biotin; butanesulfonate; calcium(2+); Cadmium; cellobiose; L-cysteinylglycine; Chloramphenicol; Choline; Cholate; Choline sulfate; Citrate; Chloride; Carbon dioxide; Co2+; L-Carnitine; crotonobetaine; Cu2+; L-cysteine; Clonazepam; Dextrin; Gemcitabine; 2,2-Difluorodeoxyuridine; glycochenodeoxycholate; 1,4-Dihydroxy-2-naphthoyl-CoA; 2-deoxy-D-ribose; ethanesulfonate; Ethanol; Fe2+; Fe3+; Folate; Formate; D-Fructose; Fumarate; D-Galactose; galactitol; D-Glucosamine; gamma-butyrobetaine; glycocholate; D-glucose; D-gluconate; L-glutamine; L-glutamate; Glycine; Glycyl-L-asparagine; Glycyl-L-aspartate; glycine betaine; Glycerol; Glycerol 3-phosphate; Gly-Cys; Glycyl-L-glutamine; Glycyl-L-glutamate; Glycylleucine; Glycyl-L-methionine; Glycylphenylalanine; Glycylproline; Glycyl-L-tyrosine; proton; Water; Hydrogen sulfide; hexanesulfonate; Hg2+; L-histidine; Hypoxanthine; L-isoleucine; myo-inositol; Chicory inulin; Isethionic acid; potassium; D-lactate; L-lactate; Lactulose; Lactose; L-leucine; L-lysine; Maltose; Maltohexaose; maltotriose; D-Mannose; mannotriose (beta-1,4); Melibiose; D-Methionine; L-methionine; L-methionyl-L-alanine; L-methionine-R-sulfoxide; L-Methionine Sulfoxide; magnesium; Mn2+; D-Mannitol; 3-(n-Morpholino)Propanesulfonic Acid; Menaquinone 7; methanesulfonate; Sodium; Nicotinate; Nicotinamide; Nitrosochloramphenicol; Ammonium; Nitrate; Nitrazepam, Benzalin, Neozepam; O2; octadecanoate (n-C18:0); Lead; L-phenylalanine; Protoheme; hydrogenphosphate; (R)-Pantothenate; L-proline; Putrescine; Pyridoxamine; Pyridoxal; Pyridoxine; Ubiquinone-8; D-ribose; Riboflavin; Salicin; D-glucitol; D-serine; L-serine; sulfate; Spermidine; Stachyose; Succinate; Sucrose.

Boundary reactions, extracellular, both ways: sulfoacetate; D-tagatose; Taurine; taurocholate; taurochenodeoxycholate; 5,6,7,8-Tetrahydrofolate; Thiamin; L-threonine; Trehalose; L-tryptophan; L-tyrosine; uracil; Urea; L-valine; Xanthine; Zinc.

Subsystem: Exchange/demand reaction